Complex Alcohol Metabolism in Saccharomyces cerevisiae
Subsystem of Lahtvee2016 - Automatically generated model for S. cerevisiae - etoh60_3 (BioModels MODEL1511100008), a genome-scale metabolic model of Saccharomyces cerevisiae. It holds 3 reactions.

1. aldehyde dehydrogenase (2-methylbutanol, NADP) (r170_OLD)
   NADPH + 2-methylbutyraldehyde => NADP(+) + 2-methyl-1-butanol  (cytosol)

2. Isobutyl acetate-hydrolyzing esterase (r94_OLD)
   isobutyl acetate + H2O <=> acetate + isobutyl alcohol  (cytosol)

3. Ethyl acetate-hydrolyzing esterase (r95_OLD)
   acetic ester + H2O <=> acetate + ethanol  (cytosol)